Pentose phosphate pathway in Saccharomyces cerevisiae S288C
Subsystem of The Consensus Genome-Scale Metabolic Model of Yeast (hongzhonglu/digital_cell_course), a genome-scale metabolic model of Saccharomyces cerevisiae S288C. It holds 13 reactions and 19 genes.

1. phosphoglucomutase (r_0888), EC 5.4.2.2
   D-glucose 6-phosphate <=> D-glucose 1-phosphate  (cytoplasm)
   Genes: PGM2 [YMR105C] or PGM1 [YKL127W]
   Evidence: PMID 18042468, 8119301

2. phosphopentomutase (r_0907), EC 5.4.2.2, 5.4.2.7
   alpha-D-ribose 1-phosphate(2-) <=> ribose-5-phosphate  (cytoplasm)
   Genes: PGM1 [YKL127W] or PGM2 [YMR105C] or PRM15 [YMR278W]

3. phosphoribosylpyrophosphate synthetase (r_0916), EC 2.7.6.1
   ATP + ribose-5-phosphate => AMP + H+ + PRPP  (cytoplasm)
   Genes: (PRS1 [YKL181W] and PRS2 [YER099C]) or (PRS1 [YKL181W] and PRS3 [YHL011C]) or (PRS1 [YKL181W] and PRS4 [YBL068W]) or (PRS2 [YER099C] and PRS5 [YOL061W]) or (PRS4 [YBL068W] and PRS5 [YOL061W])
   Evidence: PMID 10212224

4. ribose-5-phosphate isomerase (r_0982), EC 5.3.1.6
   D-ribulose 5-phosphate <=> ribose-5-phosphate  (cytoplasm)
   Genes: RKI1 [YOR095C]
   Evidence: PMID 9763699

5. transketolase 1 (r_1049), EC 2.2.1.1
   D-xylulose 5-phosphate + ribose-5-phosphate <=> glyceraldehyde 3-phosphate + sedoheptulose 7-phosphate  (cytoplasm)
   Genes: TKL2 [YBR117C] or TKL1 [YPR074C]
   Evidence: PMID 8268320

6. transaldolase (r_1048), EC 2.2.1.2
   glyceraldehyde 3-phosphate + sedoheptulose 7-phosphate <=> D-erythrose 4-phosphate + D-fructose 6-phosphate  (cytoplasm)
   Genes: NQM1 [YGR043C] or TAL1 [YLR354C]
   Evidence: PMID 8300619

7. transketolase 2 (r_1050), EC 2.2.1.1
   D-erythrose 4-phosphate + D-xylulose 5-phosphate <=> D-fructose 6-phosphate + glyceraldehyde 3-phosphate  (cytoplasm)
   Genes: TKL2 [YBR117C] or TKL1 [YPR074C]

8. D-Gluconate:NADP+ 5-oxidoreductase (r_4384), EC 1.1.1.-, 1.1.1.69
   H+ + NADPH + 5-dehydro-D-gluconate => NADP(+) + D-gluconate  (cytoplasm)
   Note: added after the Biolog update (PR #149); rhea:23936;5-dehydro-D-gluconate_C Source

9. glucose 6-phosphate dehydrogenase (r_0466), EC 1.1.1.49
   D-glucose 6-phosphate + NADP(+) => 6-O-phosphono-D-glucono-1,5-lactone + H+ + NADPH  (cytoplasm)
   Genes: ZWF1 [YNL241C]
   Evidence: PMID 2269430

10. 6-phosphogluconolactonase (r_0091), EC 3.1.1.31
   6-O-phosphono-D-glucono-1,5-lactone + H2O => 6-phospho-D-gluconate + H+  (cytoplasm)
   Genes: SOL4 [YGR248W] or SOL3 [YHR163W]
   Evidence: PMID 14454532

11. phosphogluconate dehydrogenase (r_0889), EC 1.1.1.44
   6-phospho-D-gluconate + NADP(+) => carbon dioxide + D-ribulose 5-phosphate + NADPH  (cytoplasm)
   Genes: GND2 [YGR256W] or GND1 [YHR183W]
   Evidence: PMID 24626

12. ribulose 5-phosphate 3-epimerase (r_0984), EC 5.1.3.1
   D-ribulose 5-phosphate <=> D-xylulose 5-phosphate  (cytoplasm)
   Genes: RPE1 [YJL121C]
   Evidence: PMID 9032985

13. 6-phosphogluconate phosphatase (r_4567), EC 3.1.3.-, 3.1.3.2, 3.1.3.29
   6-phospho-D-gluconate + H2O => phosphate + D-gluconate  (cytoplasm)
   Note: metabolites observed in metabolomics data (PR #156) | model.S(610,3928) curated (PR #222)